Monoterpenoid biosynthesis in Campylobacter curvus (strain 525.92)
Subsystem of Path2Models BMID000000141937, a genome-scale metabolic model of Campylobacter curvus (strain 525.92). It holds 2 reactions.
The model assigns no subsystems; reactions are grouped by the KEGG pathway of their KEGG reaction, so a group may be only a fragment of its pathway. Arrows are two-way because the pipeline did not curate directions.

1. geranyl-diphosphate diphosphate-lyase [(3S)-linalool-forming], EC 4.2.3.-, 4.2.3.25
   Geranyl diphosphate + H2O <-> diphosphate(3-) + (S)-linalool  (intracellular)
   KEGG R07631

2. geranyl-diphosphate diphosphate-lyase [(3R)-linalool-forming], EC 4.2.3.26
   Geranyl diphosphate + H2O <-> diphosphate(3-) + (R)-linalool  (intracellular)
   KEGG R07632